Bile acid metabolism in Enterococcus faecium 9930238 2
Subsystem of AGORA2 Enterococcus faecium 9930238 2, a genome-scale metabolic model of Enterococcus faecium 9930238 2, version 2.01. It holds 4 reactions and 2 genes.

1. Glycochenodeoxycholate hydrolysis by bile salt hydrolase (EC 3.5.1.24)
   glycochenodeoxycholate + Water => chenodeoxycholate + Glycine + proton  (extracellular space)
   Genes: 1157440.3.1658.peg or 1157440.3.1684.peg

2. Glycocholate hydrolysis by bile salt hydrolase (EC 3.5.1.24)
   glycocholate + Water => Cholate + Glycine + proton  (extracellular space)
   Genes: 1157440.3.1658.peg or 1157440.3.1684.peg

3. Taurochenodeoxycholate hydrolysis by bile salt hydrolase (EC 3.5.1.24, EC 3.5.1.74)
   Water + taurochenodeoxycholate => chenodeoxycholate + proton + Taurine  (extracellular space)
   Genes: 1157440.3.1658.peg or 1157440.3.1684.peg

4. Taurocholate hydrolysis by bile salt hydrolase (EC 3.5.1.24)
   Water + taurocholate => Cholate + proton + Taurine  (extracellular space)
   Genes: 1157440.3.1658.peg or 1157440.3.1684.peg

Genes: 1157440.3.1658.peg, 1157440.3.1684.peg